Published model iYL1228: Vitamins and Cofactor Biosynthesis
Organism: Klebsiella pneumoniae subsp. pneumoniae MGH 78578
7 reactions and 8 genes.
The model file names no subsystems; reactions are grouped by the subsystem or pathway that their identifiers have in BiGG, VMH, KEGG or MetaCyc, so a group may be only a fragment of its pathway.

reaction | equation | compartment | EC | gene rule | PMID
ADCPS1: adenosylcobinamide-phosphate synthase | adenosyl-cobyric acid + 1-Aminopropan-2-ol + ATP => Adenosyl cobinamide + ADP + H+ + Phosphate | cytoplasm | 6.3.1.10 | KPN_03199 | -
CPC4MT: precorrin-4 C11-methyltransferase | S-Adenosyl-L-methionine + cobalt-precorrin 4 => S-Adenosyl-L-homocysteine + cobalt-precorrin 5 + H+ | cytoplasm | 2.1.1.133 | KPN_03194 | -
CPC5MT: precorrin-5 C1-methyltransferase | S-Adenosyl-L-methionine + cobalt-precorrin 5 + H2O => Acetaldehyde + S-Adenosyl-L-homocysteine + cobalt-precorrin 6 + H+ | cytoplasm | 2.1.1.- | KPN_03193 and KPN_03197 | -
CPC6MT: precorrin-6Y C5,15-methyltransferase (decarboxylating) | 2 S-Adenosyl-L-methionine + cobalt-dihydro-precorrin 6 => 2 S-Adenosyl-L-homocysteine + CO2 + cobalt-precorrin 8 + H+ | cytoplasm | 2.1.1.132 | KPN_03196 and KPN_03195 | -
CPC8MM: precorrin-8X methylmutase | cobalt-precorrin 8 <=> Cobyrinate | cytoplasm | 5.4.99.60 | KPN_03198 | -
CYRDAS: Cob(II)yrinate a,c-diamide synthase (glutamine-hydrolysing) | 2 ATP + Cobyrinate + 2 L-Glutamine + H2O => 2 ADP + Cob(II)yrinate a,c diamide + 2 L-Glutamate + H+ + Diphosphate | cytoplasm | - | - | -
SHCHCC: sirohydrochlorin cobaltochelatase | Co2+ + dihydrosirohydrochlorin => cobalt-precorrin 2 + 3 H+ | cytoplasm | 4.99.1.3 | KPN_03190 | -